MetaCyc:serotonin and melatonin biosynthesis II in an organism or community that the file does not name
Subsystem of Model Exported from COBRA Toolbox (emilpaulitz/PCM), a genome-scale metabolic model of an organism or community that the file does not name. It holds 8 reactions and 2 genes.

- L-Tryptophan [chloroplast] => L-Tryptophan [cytosol] + Melatonin biosynthesis ex-/import constraint [chloroplast]. transport of tryptophan, no gene assigned.
- 5-Methoxytryptamine [cytosol] + Melatonin biosynthesis ex-/import constraint [chloroplast] => 5-Methoxytryptamine [chloroplast]. transport of 5-methoxytryptamine, no gene assigned.
- [FA0705] CoA 2:0 [Acetyl coenzyme A] + 5-Methoxytryptamine + 0.607485 prot_Q7X9V3 => Melatonin + CoA in the chloroplast. SNAT reaction producing melatonin, encoded by At1g32070.
- Melatonin [chloroplast] => Melatonin [cytosol] + Melatonin precursor export pseudo metabolite [chloroplast]. transport of melatonin, no gene assigned.
- Serotonin [cytosol] + Melatonin biosynthesis ex-/import constraint [chloroplast] => Serotonin [chloroplast]. transport of serotonin, no gene assigned.
- [FA0705] CoA 2:0 [Acetyl coenzyme A] + Serotonin + 0.234352 prot_Q9C666 => N-Acetylserotonin + CoA in the chloroplast. acetyl-CoA:aralkylamine N-acetyltransferase (EC 2.3.1.87), encoded by At1g26220. Imported from aragem model, gpr from Uniprot
- N-Acetylserotonin [chloroplast] => N-Acetylserotonin [cytosol] + Melatonin precursor export pseudo metabolite [chloroplast]. transport of N-Acetylserotonin, no gene assigned.
- [FA0705] CoA 2:0 [Acetyl coenzyme A] + Serotonin + 0.307261 prot_Q7X9V3 => N-Acetylserotonin + CoA in the chloroplast. acetyl-CoA:aralkylamine N-acetyltransferase (EC 2.3.1.87), encoded by At1g32070. Imported from aragem model, gpr from Uniprot

Genes: At1g26220, At1g32070